Cardiolipin Biosynthesis CL(i-12:0/i-12:0/a-25:0/a-17:0) (SMP0051155, PW052063)

Organism: Homo sapiens
Category: Metabolite Pathway / Disease

Summary
Cardiolipin (CL) is an important component of the inner mitochondrial membrane where it constitutes about 20% of the total lipid composition. It is essential for the optimal function of numerous enzymes that are involved in mitochondrial energy metabolism. (Wikipedia) Cardiolipin biosynthesis occurs mainly in the mitochondria, but there also exists an alternative synthesis route for CDP-diacylglycerol that takes place in the endoplasmic reticulum. This second route may supplement this pathway. All membrane-localized enzymes are coloured dark green in the image. First, dihydroxyacetone phosphate (or glycerone phosphate) from glycolysis is used by the cytosolic enzyme glycerol-3-phosphate dehydrogenase [NAD(+)] to synthesize sn-glycerol 3-phosphate. Second, the mitochondrial outer membrane enzyme glycerol-3-phosphate acyltransferase esterifies an acyl-group to the sn-1 position of sn-glycerol 3-phosphate to form 1-acyl-sn-glycerol 3-phosphate (lysophosphatidic acid or LPA). Third, the enzyme 1-acyl-sn-glycerol-3-phosphate acyltransferase converts LPA into phosphatidic acid (PA or 1,2-diacyl-sn-glycerol 3-phosphate) by esterifying an acyl-group to the sn-2 position of the glycerol backbone. PA is then transferred to the inner mitochondrial membrane to continue cardiolipin synthesis. Fourth, magnesium-dependent phosphatidate cytidylyltransferase catalyzes the conversion of PA into CDP-diacylglycerol. Fifth, CDP-diacylglycerol--glycerol-3-phosphate 3-phosphatidyltransferase synthesizes phosphatidylglycerophosphate (PGP). Sixth, phosphatidylglycerophosphatase and protein-tyrosine phosphatase dephosphorylates PGP to form phosphatidylglycerol (PG). Last, cardiolipin synthase catalyzes the synthesis of cardiolipin by transferring a phosphatidyl group from a second CDP-diacylglycerol to PG. It requires a divalent metal cation cofactor. Newly synthesized cardiolipins undergo remodeling, a process carried out by the enzyme tafazzin. A mutated tafazzin gene disrupts this post-synthetic remodeling and causes Barth syndrome (BTHS), an X-linked human disease (PMID: 16973164). BTHS patients seem to lack acyl specificity and consequently, many potential cardiolipin species can exist (PMID: 16226238).

Reactions and transport
1. NADH + Dihydroxyacetone phosphate + Hydrogen Ion => NAD + Glycerol 3-phosphate; enzyme: Glycerol-3-phosphate dehydrogenase [NAD(+)], cytoplasmic (GPD1)
2. Isododecanoyl-CoA + Glycerol 3-phosphate => Coenzyme A + LPA(i-12:0/0:0); enzyme: Glycerol-3-phosphate acyltransferase 1, mitochondrial (GPAM)
3. LPA(i-12:0/0:0) + Isododecanoyl-CoA => Coenzyme A + PA(i-12:0/i-12:0); enzyme: 1-acyl-sn-glycerol-3-phosphate acyltransferase epsilon (AGPAT5)
4. PA(i-12:0/i-12:0) + Cytidine triphosphate => Pyrophosphate + CDP-DG(i-12:0/i-12:0); enzyme: Phosphatidate cytidylyltransferase 2 (CDS2); EC 2.7.7.41
5. CDP-DG(i-12:0/i-12:0) + Glycerol 3-phosphate => Cytidine monophosphate + PGP(i-12:0/i-12:0); enzyme: CDP-diacylglycerol--glycerol-3-phosphate 3-phosphatidyltransferase, mitochondrial (PGS1); EC 2.7.8.5
6. Water + PGP(i-12:0/i-12:0) => PG(i-12:0/i-12:0) + Phosphate; enzyme: Phosphatidylglycerophosphatase and protein-tyrosine phosphatase 1 (PTPMT1)
7. PG(i-12:0/i-12:0) + CDP-DG(a-25:0/a-17:0) => Cytidine monophosphate + CL(i-12:0/i-12:0/a-25:0/a-17:0); enzyme: Cardiolipin synthase (CRLS1)

Linked pathways
Glycolysis via Dihydroxyacetone phosphate

Proteins
Phosphatidate cytidylyltransferase 2 (CDS2, O95674); Cardiolipin synthase (CRLS1, Q9UJA2); CDP-diacylglycerol--glycerol-3-phosphate 3-phosphatidyltransferase, mitochondrial (PGS1, Q32NB8); Glycerol-3-phosphate acyltransferase 1, mitochondrial (GPAM, Q9HCL2); Glycerol-3-phosphate dehydrogenase [NAD(+)], cytoplasmic (GPD1, P21695); Phosphatidylglycerophosphatase and protein-tyrosine phosphatase 1 (PTPMT1, Q8WUK0); 1-acyl-sn-glycerol-3-phosphate acyltransferase epsilon (AGPAT5, Q9NUQ2)

Metabolites
CDP-DG(a-25:0/a-17:0); CDP-DG(i-12:0/i-12:0); CL(i-12:0/i-12:0/a-25:0/a-17:0); Coenzyme A; Cytidine monophosphate; Cytidine triphosphate; Dihydroxyacetone phosphate; Glycerol 3-phosphate; Hydrogen Ion; Isododecanoyl-CoA; LPA(i-12:0/0:0); NAD; NADH; PA(i-12:0/i-12:0); PG(i-12:0/i-12:0); PGP(i-12:0/i-12:0); Phosphate; Pyrophosphate; Water

References
PMID 16678169, PMID 21173190, PMID 22409430, PMID 18238778, PMID 16460752, PMID 24549054, PMID 7772607, PMID 14702039, PMID 17974005